zeta_proteobacterium_SCGC_AB-137-I08_SEED_model (sandialabs/RetSynth): Reactions with no subsystem (part 2 of 2)
Organism: an organism or community that the file does not name
253 reactions and 177 genes.

120. isohexadecanoyl-Phosphatidylglycerophosphate phosphohydrolase (rxn10270_c0), EC 3.1.3.27
   H2O + Diisohexadecanoylphosphatidylglycerophosphate → Diisohexadecanoylphosphatidylglycerol + H+ + Phosphate  (cytosol_0)
   Genes: kb|g.29778.CDS.2201

121. isohexadecanoyl-CDPdiacylglycerol-serine O-phosphatidyltransferase (rxn10231_c0), EC 2.7.8.8
   CDP-1,2-diisohexadecanoylglycerol + L-Serine → H+ + Diisohexadecanoylphosphatidylserine + CMP  (cytosol_0)
   Genes: kb|g.29778.CDS.1258 or kb|g.29778.CDS.402

122. isohexadecanoyl-phosphatidylserine decarboxylase (rxn10237_c0), EC 4.1.1.65
   2 H+ + Diisohexadecanoylphosphatidylserine ⇌ Diisohexadecanoylphosphatidylethanolamine + CO2  (cytosol_0)
   Genes: kb|g.29778.CDS.2029

123. cysteine synthase (Thiosulfate) (rxn05733_c0), EC 2.5.1.47
   H2S2O3 + trdrd + O-Acetyl-L-serine → trdox + L-Cysteine + Sulfite + Acetate  (cytosol_0)
   Genes: kb|g.29778.CDS.720 or kb|g.29778.CDS.527

124. Hydrogen-sulfide:ferredoxin oxidoreductase (rxn05902_c0), EC 1.8.7.1
   3 Oxidizedferredoxin + 3 H2O + H2S ⇌ 7 H+ + 3 Reducedferredoxin + Sulfite  (cytosol_0)
   Genes: kb|g.29778.CDS.932 or kb|g.29778.CDS.946

125. FACOAL150(ISO) (rxn05249_c0), EC 6.2.1.3
   H+ + ATP + CoA + fa3 → AMP + PPi + fa3coa  (cytosol_0)
   Genes: kb|g.29778.CDS.2082 or kb|g.29778.CDS.245 or kb|g.29778.CDS.626

126. isopentadecanoyl-glycerol-3-phosphate O-acyltransferase (rxn10208_c0), EC 2.3.1.15
   Glycerol-3-phosphate + fa3coa → 1-isopentadecanoyl-sn-glycerol 3-phosphate + CoA  (cytosol_0)
   Genes: kb|g.29778.CDS.890 and unknown gene

127. Protein biosynthesis (rxn13782_c0)
   → Protein biosynthesis  (cytosol_0)
   Genes: kb|g.29778.CDS.1881 and kb|g.29778.CDS.902 and kb|g.29778.CDS.634 and unknown gene and kb|g.29778.CDS.72 and kb|g.29778.CDS.278 and kb|g.29778.CDS.2057 and (kb|g.29778.CDS.1 or kb|g.29778.CDS.206) and kb|g.29778.CDS.368 and kb|g.29778.CDS.154 and unknown gene and kb|g.29778.CDS.1175 and unknown genes and kb|g.29778.CDS.1307 and kb|g.29778.CDS.2095 and unknown gene and kb|g.29778.CDS.855 and (kb|g.29778.CDS.1040 or kb|g.29778.CDS.1484) and unknown gene and kb|g.29778.CDS.558 and unknown genes and (kb|g.29778.CDS.359 or kb|g.29778.CDS.255) and unknown gene and kb|g.29778.CDS.393 and unknown gene and kb|g.29778.CDS.746 and (kb|g.29778.CDS.848 or kb|g.29778.CDS.1730) and kb|g.29778.CDS.40 and kb|g.29778.CDS.1965 and unknown gene and kb|g.29778.CDS.2144 and kb|g.29778.CDS.2161 and unknown genes and kb|g.29778.CDS.1172 and kb|g.29778.CDS.907 and kb|g.29778.CDS.285 and kb|g.29778.CDS.1724 and unknown gene and kb|g.29778.CDS.1738 and kb|g.29778.CDS.518 and kb|g.29778.CDS.885 and (kb|g.29778.CDS.491 or kb|g.29778.CDS.1524) and kb|g.29778.CDS.2083 and kb|g.29778.CDS.1067 and kb|g.29778.CDS.372 and kb|g.29778.CDS.871 and (kb|g.29778.CDS.921 or kb|g.29778.CDS.736) and kb|g.29778.CDS.369 and kb|g.29778.CDS.581 and unknown gene and kb|g.29778.CDS.864 and kb|g.29778.CDS.1497 and kb|g.29778.CDS.289 and (kb|g.29778.CDS.395 or kb|g.29778.CDS.755) and (kb|g.29778.CDS.1005 or kb|g.29778.CDS.2065) and kb|g.29778.CDS.174 and kb|g.29778.CDS.1015 and kb|g.29778.CDS.14 and kb|g.29778.CDS.323 and unknown gene and kb|g.29778.CDS.1013 and kb|g.29778.CDS.410 and unknown gene and (kb|g.29778.CDS.2033 or kb|g.29778.CDS.1762) and (kb|g.29778.CDS.1878 or kb|g.29778.CDS.1691 or kb|g.29778.CDS.674) and kb|g.29778.CDS.1737 and kb|g.29778.CDS.123 and kb|g.29778.CDS.252 and kb|g.29778.CDS.2181 and kb|g.29778.CDS.250 and unknown gene and kb|g.29778.CDS.1466

128. trans-Octodec-2-enoyl-ACP:NAD+ oxidoreductase (A-specific) (rxn05464_c0), EC 1.3.1.0
   H+ + NADH + trans-Octodec-2-enoyl-ACP → Octodecanoyl-ACP + NAD  (cytosol_0)
   Genes: kb|g.29778.CDS.1109

129. myristoyl-glycerol-3-phosphate O-acyltransferase (rxn10203_c0), EC 2.3.1.15
   Myristoyl-CoA + Glycerol-3-phosphate → 1-tetradecanoyl-sn-glycerol 3-phosphate + CoA  (cytosol_0)
   Genes: kb|g.29778.CDS.890 and unknown gene

130. glycerol-3-phosphate acyltransferase (C16:0) (rxn08549_c0), EC 2.3.1.15
   Glycerol-3-phosphate + Palmitoyl-ACP → ACP + 1-hexadecanoyl-sn-glycerol 3-phosphate  (cytosol_0)
   Genes: kb|g.29778.CDS.890 and unknown gene

131. DNA replication (rxn13783_c0)
   → DNA replication  (cytosol_0)
   Genes: kb|g.29778.CDS.1057 and kb|g.29778.CDS.858 and kb|g.29778.CDS.903 and unknown genes and kb|g.29778.CDS.914 and unknown gene and kb|g.29778.CDS.1797 and unknown genes and (kb|g.29778.CDS.1387 or kb|g.29778.CDS.1833) and unknown genes and kb|g.29778.CDS.1501 and unknown gene and kb|g.29778.CDS.1257 and (kb|g.29778.CDS.1592 or kb|g.29778.CDS.1456) and unknown gene and kb|g.29778.CDS.1898 and unknown gene and kb|g.29778.CDS.1485 and unknown gene

132. succinate dehyrdogenase (rxn10126_c0)
   Ubiquinone-8 + FADH2 → FAD + Ubiquinol-8  (cytosol_0)
   Genes: (kb|g.29778.CDS.2108 and kb|g.29778.CDS.2068) or kb|g.29778.CDS.1977

133. CDP-diacylglycerol synthetase (n-C14:1) (rxn08308_c0), EC 2.7.7.41
   1,2-ditetradec-7-enoyl-sn-glycerol 3-phosphate + CTP ⇌ PPi + CDP-1,2-ditetradec-7-enoylglycerol  (cytosol_0)
   Genes: kb|g.29778.CDS.1595 or kb|g.29778.CDS.1453

134. Phosphatidylserine syntase (n-C14:1) (rxn09207_c0), EC 2.7.8.8
   L-Serine + CDP-1,2-ditetradec-7-enoylglycerol → H+ + phosphatidylserine ditetradec-7-enoyl + CMP  (cytosol_0)
   Genes: kb|g.29778.CDS.1258 or kb|g.29778.CDS.402

135. Phosphatidylserine decarboxylase (n-C14:1) (rxn09199_c0), EC 4.1.1.65
   2 H+ + phosphatidylserine ditetradec-7-enoyl ⇌ phosphatidylethanolamine ditetradec-7-enoyl + CO2  (cytosol_0)
   Genes: kb|g.29778.CDS.2029

136. Phosphatidylglycerol synthase (n-C14:1) (rxn09110_c0), EC 2.7.8.5
   Glycerol-3-phosphate + CDP-1,2-ditetradec-7-enoylglycerol ⇌ Phosphatidylglycerophosphate ditetradec-7-enoyl + CMP  (cytosol_0)
   Genes: kb|g.29778.CDS.603 or kb|g.29778.CDS.920 or kb|g.29778.CDS.1796

137. phosphatidylglycerol phosphate phosphatase (n-C14:1) (rxn09103_c0), EC 3.1.3.27
   Phosphatidylglycerophosphate ditetradec-7-enoyl + H2O → H+ + Phosphate + Phosphatidylglycerol ditetradec-7-enoyl  (cytosol_0)
   Genes: kb|g.29778.CDS.2201

138. glycogen synthase (ADPGlc) (rxn08615_c0), EC 2.4.1.21
   ADPglucose + glycogen(n-1) ⇌ ADP + Glycogen  (cytosol_0)
   Genes: kb|g.29778.CDS.1242

139. D-Mannose-6-phosphate ketol-isomerase (rxn00559_c0), EC 5.3.1.8
   D-mannose-6-phosphate ⇌ D-fructose-6-phosphate  (cytosol_0)
   Genes: kb|g.29778.CDS.1717

140. D-Glucose-6-phosphate ketol-isomerase (rxn00558_c0), EC 5.3.1.9
   D-glucose-6-phosphate ⇌ D-fructose-6-phosphate  (cytosol_0)
   Genes: kb|g.29778.CDS.1727 or kb|g.29778.CDS.1423

141. ATP:D-fructose 6-phosphotransferase (rxn00547_c0), EC 2.7.1.1
   ATP + D-Fructose ⇌ D-fructose-6-phosphate + ADP  (cytosol_0)
   Genes: kb|g.29778.CDS.731

142. 2-Acetolactate methylmutase (rxn02187_c0), EC 5.4.99.3
   ALCTT ⇌ 2-Oxo-3-hydroxyisovalerate  (cytosol_0)
   Genes: kb|g.29778.CDS.1129

143. CDP-diacylglycerol synthetase (n-C16:0) (rxn08309_c0), EC 2.7.7.41
   1,2-dihexadecanoyl-sn-glycerol 3-phosphate + CTP ⇌ PPi + CDP-1,2-dihexadecanoylglycerol  (cytosol_0)
   Genes: kb|g.29778.CDS.1595 or kb|g.29778.CDS.1453

144. Phosphatidylserine syntase (n-C16:0) (rxn09208_c0), EC 2.7.8.8
   L-Serine + CDP-1,2-dihexadecanoylglycerol → H+ + phosphatidylserine dihexadecanoyl + CMP  (cytosol_0)
   Genes: kb|g.29778.CDS.1258 or kb|g.29778.CDS.402

145. Phosphatidylserine decarboxylase (n-C16:0) (rxn09200_c0), EC 4.1.1.65
   2 H+ + phosphatidylserine dihexadecanoyl ⇌ phosphatidylethanolamine dihexadecanoyl + CO2  (cytosol_0)
   Genes: kb|g.29778.CDS.2029

146. Phosphatidylglycerol synthase (n-C16:0) (rxn09111_c0), EC 2.7.8.5
   Glycerol-3-phosphate + CDP-1,2-dihexadecanoylglycerol ⇌ Phosphatidylglycerophosphate dihexadecanoyl + CMP  (cytosol_0)
   Genes: kb|g.29778.CDS.603 or kb|g.29778.CDS.920 or kb|g.29778.CDS.1796

147. phosphatidylglycerol phosphate phosphatase (n-C16:0) (rxn09104_c0), EC 3.1.3.27
   H2O + Phosphatidylglycerophosphate dihexadecanoyl → Phosphatidylglycerol dihexadecanoyl + H+ + Phosphate  (cytosol_0)
   Genes: kb|g.29778.CDS.2201

148. PPTT (rxn03892_c0), EC 2.5.1.33
   pendp + Isopentenyldiphosphate → all-trans-Hexaprenyl diphosphate + PPi  (cytosol_0)
   Genes: kb|g.29778.CDS.2062

149. trans-hexaprenyltranstransferase (rxn03891_c0), EC 2.5.1.30
   all-trans-Hexaprenyl diphosphate + Isopentenyldiphosphate → all-trans-Heptaprenyl diphosphate + PPi  (cytosol_0)
   Genes: unknown gene and kb|g.29778.CDS.2062

150. rxn12008 (rxn12008_c0), EC 2.5.1.-
   Isopentenyldiphosphate + all-trans-Heptaprenyl diphosphate → Farnesylfarnesylgeraniol + PPi  (cytosol_0)
   Genes: unknown gene

151. CDP-diacylglycerol synthetase (n-C18:1) (rxn08312_c0), EC 2.7.7.41
   1,2-dioctadec-11-enoyl-sn-glycerol 3-phosphate + CTP ⇌ CDP-1,2-dioctadec-11-enoylglycerol + PPi  (cytosol_0)
   Genes: kb|g.29778.CDS.1595 or kb|g.29778.CDS.1453

152. Phosphatidylglycerol synthase (n-C18:1) (rxn09114_c0), EC 2.7.8.5
   CDP-1,2-dioctadec-11-enoylglycerol + Glycerol-3-phosphate ⇌ Phosphatidylglycerophosphate dioctadec-11-enoyl + CMP  (cytosol_0)
   Genes: kb|g.29778.CDS.603 or kb|g.29778.CDS.920 or kb|g.29778.CDS.1796

153. phosphatidylglycerol phosphate phosphatase (n-C18:1) (rxn09107_c0), EC 3.1.3.27
   Phosphatidylglycerophosphate dioctadec-11-enoyl + H2O → H+ + Phosphatidylglycerol dioctadec-11-enoyl + Phosphate  (cytosol_0)
   Genes: kb|g.29778.CDS.2201

154. Phosphatidylserine syntase (n-C18:1) (rxn09211_c0), EC 2.7.8.8
   CDP-1,2-dioctadec-11-enoylglycerol + L-Serine → phosphatidylserine dioctadec-11-enoyl + H+ + CMP  (cytosol_0)
   Genes: kb|g.29778.CDS.1258 or kb|g.29778.CDS.402

155. Phosphatidylserine decarboxylase (n-C18:1) (rxn09203_c0), EC 4.1.1.65
   phosphatidylserine dioctadec-11-enoyl + 2 H+ ⇌ CO2 + phosphatidylethanolamine dioctadec-11-enoyl  (cytosol_0)
   Genes: kb|g.29778.CDS.2029

156. 2-octaprenyl-6-methoxyphenol hydroxylase (rxn12224_c0)
   2-Octaprenyl-6-methoxyphenol + O2 → H2O + 2-Octaprenyl-6-methoxy-1,4-benzoquinone  (cytosol_0)
   Genes: kb|g.29778.CDS.1216

157. FACOAL160(ISO) (rxn05250_c0), EC 6.2.1.3
   H+ + ATP + fa6 + CoA → AMP + PPi + fa6coa  (cytosol_0)
   Genes: kb|g.29778.CDS.2082 or kb|g.29778.CDS.245 or kb|g.29778.CDS.626

158. isohexadecanoyl-glycerol-3-phosphate O-acyltransferase (rxn10210_c0), EC 2.3.1.15
   Glycerol-3-phosphate + fa6coa → 1-isohexadecanoyl-sn-glycerol 3-phosphate + CoA  (cytosol_0)
   Genes: kb|g.29778.CDS.890 and unknown gene

159. Dihydrolipoamide:NAD+ oxidoreductase (rxn01241_c0), EC 1.8.1.4
   Dihydrolipoamide + NAD ⇌ Lipoamide + H+ + NADH  (cytosol_0)
   Genes: kb|g.29778.CDS.1169

160. hydrogen peroxide reductase (thioredoxin) (rxn09296_c0), EC 1.11.1.-
   trdrd + H2O2 → trdox + 2 H2O  (cytosol_0)
   Genes: kb|g.29778.CDS.59 or kb|g.29778.CDS.1108

161. glycerol-3-phosphate acyltransferase (C18:1) (rxn08552_c0), EC 2.3.1.15
   Glycerol-3-phosphate + Octadecenoyl-ACP → ACP + 1-octadec-11-enoyl-sn-glycerol 3-phosphate  (cytosol_0)
   Genes: kb|g.29778.CDS.890 and unknown gene

162. isotetradecanoyl-phosphatidate cytidylyltransferase (rxn10222_c0), EC 2.7.7.41
   1,2-diisotetradecanoyl-sn-glycerol 3-phosphate + CTP ⇌ CDP-1,2-diisotetradecanoylglycerol + PPi  (cytosol_0)
   Genes: kb|g.29778.CDS.1595 or kb|g.29778.CDS.1453

163. isotetradecanoyl-CDPdiacylglycerol:sn-glycerol-3-phosphate 3-phosphatidyltransferase (rxn10261_c0), EC 2.7.8.5
   Glycerol-3-phosphate + CDP-1,2-diisotetradecanoylglycerol ⇌ Diisotetradecanoylphosphatidylglycerophosphate + CMP  (cytosol_0)
   Genes: kb|g.29778.CDS.603 or kb|g.29778.CDS.920 or kb|g.29778.CDS.1796

164. isotetradecanoyl-Phosphatidylglycerophosphate phosphohydrolase (rxn10267_c0), EC 3.1.3.27
   H2O + Diisotetradecanoylphosphatidylglycerophosphate → H+ + Phosphate + Diisotetradecanoylphosphatidylglycerol  (cytosol_0)
   Genes: kb|g.29778.CDS.2201

165. isotetradecanoyl-CDPdiacylglycerol-serine O-phosphatidyltransferase (rxn10228_c0), EC 2.7.8.8
   CDP-1,2-diisotetradecanoylglycerol + L-Serine → H+ + Diisotetradecanoylphosphatidylserine + CMP  (cytosol_0)
   Genes: kb|g.29778.CDS.1258 or kb|g.29778.CDS.402

166. isotetradecanoyl-phosphatidylserine decarboxylase (rxn10234_c0), EC 4.1.1.65
   2 H+ + Diisotetradecanoylphosphatidylserine ⇌ CO2 + Diisotetradecanoylphosphatidylethanolamine  (cytosol_0)
   Genes: kb|g.29778.CDS.2029

167. Sulfate adenyltransferase (rxn09240_c0), EC 2.7.7.4
   ATP + Sulfate + H2O + GTP ⇌ APS + Phosphate + PPi + GDP  (cytosol_0)
   Genes: (kb|g.29778.CDS.748 or kb|g.29778.CDS.45) and (kb|g.29778.CDS.150 or kb|g.29778.CDS.358)

168. APSPTi (rxn05256_c0), EC 1.8.4.10
   APS + trdrd → trdox + AMP + Sulfite  (cytosol_0)
   Genes: kb|g.29778.CDS.761 and kb|g.29778.CDS.761

169. RNA transcription (rxn13784_c0)
   → RNA transcription  (cytosol_0)
   Genes: unknown genes and (kb|g.29778.CDS.564 or kb|g.29778.CDS.355 or kb|g.29778.CDS.931) and unknown gene and kb|g.29778.CDS.317 and unknown genes and kb|g.29778.CDS.403 and (kb|g.29778.CDS.364 or kb|g.29778.CDS.2027) and unknown gene and kb|g.29778.CDS.1546 and (kb|g.29778.CDS.743 or kb|g.29778.CDS.2052) and unknown gene

170. Amylomaltase (maltohexaose) (rxn08129_c0), EC 2.4.1.25
   Maltose + Maltohexaose ⇌ D-Glucose + Maltoheptaose  (cytosol_0)
   Genes: kb|g.29778.CDS.928

171. 12-methyl-trans-tridec-2-enoyl-ACP:NAD+ oxidoreductase (A-specific) (rxn05449_c0), EC 1.3.1.0
   H+ + NADH + 12-methyl-trans-tridec-2-enoyl-ACP → 12-methyl-tridecanoyl-ACP + NAD  (cytosol_0)
   Genes: kb|g.29778.CDS.1109

172. FACOAL170(ISO) (rxn05252_c0), EC 6.2.1.3
   H+ + ATP + CoA + fa11 → AMP + fa11coa + PPi  (cytosol_0)
   Genes: kb|g.29778.CDS.2082 or kb|g.29778.CDS.245 or kb|g.29778.CDS.626

173. Acetyl-CoA:maltose O-acetyltransferase (rxn01133_c0), EC 2.3.1.79
   Maltose + Acetyl-CoA → Acetyl-maltose + CoA  (cytosol_0)
   Genes: kb|g.29778.CDS.311

174. citrate hydro-lyase (rxn00973_c0), EC 4.2.1.3
   Citrate ⇌ Isocitrate  (cytosol_0)
   Genes: unknown genes and kb|g.29778.CDS.1348

175. CDP-diacylglycerol synthetase (n-C14:0) (rxn08307_c0), EC 2.7.7.41
   1,2-ditetradecanoyl-sn-glycerol 3-phosphate + CTP ⇌ CDP-1,2-ditetradecanoylglycerol + PPi  (cytosol_0)
   Genes: kb|g.29778.CDS.1595 or kb|g.29778.CDS.1453

176. Phosphatidylserine syntase (n-C14:0) (rxn09206_c0), EC 2.7.8.8
   CDP-1,2-ditetradecanoylglycerol + L-Serine → phosphatidylserine ditetradecanoyl + H+ + CMP  (cytosol_0)
   Genes: kb|g.29778.CDS.1258 or kb|g.29778.CDS.402

177. Phosphatidylserine decarboxylase (n-C14:0) (rxn09198_c0), EC 4.1.1.65
   phosphatidylserine ditetradecanoyl + 2 H+ ⇌ CO2 + phosphatidylethanolamine ditetradecanoyl  (cytosol_0)
   Genes: kb|g.29778.CDS.2029

178. Phosphatidylglycerol synthase (n-C14:0) (rxn09109_c0), EC 2.7.8.5
   CDP-1,2-ditetradecanoylglycerol + Glycerol-3-phosphate ⇌ Phosphatidylglycerophosphate ditetradecanoyl + CMP  (cytosol_0)
   Genes: kb|g.29778.CDS.603 or kb|g.29778.CDS.920 or kb|g.29778.CDS.1796

179. phosphatidylglycerol phosphate phosphatase (n-C14:0) (rxn09102_c0), EC 3.1.3.27
   Phosphatidylglycerophosphate ditetradecanoyl + H2O → H+ + Phosphate + Phosphatidylglycerol ditetradecanoyl  (cytosol_0)
   Genes: kb|g.29778.CDS.2201

180. 4-methyl-trans-pent-2-enoyl-ACP:NAD+ oxidoreductase (A-specific) (rxn05445_c0), EC 1.3.1.0
   H+ + NADH + 4-methyl-trans-pent-2-enoyl-ACP → NAD + 4-methyl-pentanoyl-ACP  (cytosol_0)
   Genes: kb|g.29778.CDS.1109

181. FACOAL140(ISO) (rxn05247_c0), EC 6.2.1.3
   H+ + ATP + fa1 + CoA → AMP + PPi + fa1coa  (cytosol_0)
   Genes: kb|g.29778.CDS.2082 or kb|g.29778.CDS.245 or kb|g.29778.CDS.626

182. isotetradecanoyl-glycerol-3-phosphate O-acyltransferase (rxn10207_c0), EC 2.3.1.15
   Glycerol-3-phosphate + fa1coa → 1-isotetradecanoyl-sn-glycerol 3-phosphate + CoA  (cytosol_0)
   Genes: kb|g.29778.CDS.890 and unknown gene

183. 6-methyl-trans-hept-2-enoyl-ACP:NAD+ oxidoreductase (A-specific) (rxn05446_c0), EC 1.3.1.0
   H+ + 6-methyl-trans-hept-2-enoyl-ACP + NADH → NAD + 6-methyl-heptanoyl-ACP  (cytosol_0)
   Genes: kb|g.29778.CDS.1109

184. MECDPDH (rxn05293_c0)
   H+ + 2-C-methyl-D-erythritol2-4-cyclodiphosphate + NADH → H2O + NAD + 1-Hydroxy-2-methyl-2-butenyl 4-diphosphate  (cytosol_0)
   Genes: kb|g.29778.CDS.1126

185. guanylate kinase (GMP:dATP) (rxn09562_c0), EC 2.7.4.8
   GMP + dATP ⇌ dADP + GDP  (cytosol_0)
   Genes: kb|g.29778.CDS.2160

186. FACOAL150(anteiso) (rxn05248_c0), EC 6.2.1.3
   H+ + ATP + fa4 + CoA → AMP + fa4coa + PPi  (cytosol_0)
   Genes: kb|g.29778.CDS.2082 or kb|g.29778.CDS.245 or kb|g.29778.CDS.626

187. anteisopentadecanoyl-glycerol-3-phosphate O-acyltransferase (rxn10209_c0), EC 2.3.1.15
   Glycerol-3-phosphate + fa4coa → CoA + 1-anteisopentadecanoyl-sn-glycerol 3-phosphate  (cytosol_0)
   Genes: kb|g.29778.CDS.890 and unknown gene

188. isopentadecanoyl-phosphatidate cytidylyltransferase (rxn10223_c0), EC 2.7.7.41
   1,2-diisopentadecanoyl-sn-glycerol 3-phosphate + CTP ⇌ PPi + CDP-1,2-diisopentadecanoylglycerol  (cytosol_0)
   Genes: kb|g.29778.CDS.1595 or kb|g.29778.CDS.1453

189. isopentadecanoyl-CDPdiacylglycerol-serine O-phosphatidyltransferase (rxn10229_c0), EC 2.7.8.8
   L-Serine + CDP-1,2-diisopentadecanoylglycerol → H+ + Diisopentadecanoylphosphatidylserine + CMP  (cytosol_0)
   Genes: kb|g.29778.CDS.1258 or kb|g.29778.CDS.402

190. isopentadecanoyl-phosphatidylserine decarboxylase (rxn10235_c0), EC 4.1.1.65
   2 H+ + Diisopentadecanoylphosphatidylserine ⇌ Diisopentadecanoylphosphatidylethanolamine + CO2  (cytosol_0)
   Genes: kb|g.29778.CDS.2029

191. isopentadecanoyl-CDPdiacylglycerol:sn-glycerol-3-phosphate 3-phosphatidyltransferase (rxn10262_c0), EC 2.7.8.5
   Glycerol-3-phosphate + CDP-1,2-diisopentadecanoylglycerol ⇌ Diisopentadecanoylphosphatidylglycerophosphate + CMP  (cytosol_0)
   Genes: kb|g.29778.CDS.603 or kb|g.29778.CDS.920 or kb|g.29778.CDS.1796

192. isopentadecanoyl-Phosphatidylglycerophosphate phosphohydrolase (rxn10268_c0), EC 3.1.3.27
   Diisopentadecanoylphosphatidylglycerophosphate + H2O → H+ + Phosphate + Diisopentadecanoylphosphatidylglycerol  (cytosol_0)
   Genes: kb|g.29778.CDS.2201

193. adenylate kinase (Inorganic triphosphate) (rxn10052_c0), EC 2.7.4.3
   H+ + AMP + Triphosphate ⇌ PPi + ADP  (cytosol_0)
   Genes: kb|g.29778.CDS.416 or kb|g.29778.CDS.692

194. 4a-hydroxytetrahydrobiopterin hydro-lyase (rxn03236_c0), EC 4.2.1.96
   4a-Hydroxytetrahydrobiopterin ⇌ Dihydrobiopterin + H2O  (cytosol_0)
   Genes: kb|g.29778.CDS.701

195. 1L-myo-Inositol-1-phosphate lyase (isomerizing) (rxn00609_c0), EC 5.5.1.4
   Inositol 1-phosphate ⇌ D-glucose-6-phosphate  (cytosol_0)
   Genes: kb|g.29778.CDS.151

196. FACOAL170(anteiso) (rxn05251_c0), EC 6.2.1.3
   H+ + ATP + fa12 + CoA → fa12coa + AMP + PPi  (cytosol_0)
   Genes: kb|g.29778.CDS.2082 or kb|g.29778.CDS.245 or kb|g.29778.CDS.626

197. glycerol-3-phosphate acyltransferase (C14:1) (rxn08548_c0), EC 2.3.1.15
   Tetradecenoyl-ACP + Glycerol-3-phosphate → ACP + 1-tetradec-7-enoyl-sn-glycerol 3-phosphate  (cytosol_0)
   Genes: kb|g.29778.CDS.890 and unknown gene

198. glycerol-3-phosphate acyltransferase (C12:0) (rxn08546_c0), EC 2.3.1.15
   Glycerol-3-phosphate + Dodecanoyl-ACP → 1-dodecanoyl-sn-glycerol 3-phosphate + ACP  (cytosol_0)
   Genes: kb|g.29778.CDS.890 and unknown gene

199. palmitoyl-glycerol-3-phosphate O-acyltransferase (rxn10202_c0), EC 2.3.1.15
   Palmitoyl-CoA + Glycerol-3-phosphate → 1-hexadecanoyl-sn-glycerol 3-phosphate + CoA  (cytosol_0)
   Genes: kb|g.29778.CDS.890 and unknown gene

200. 3-Hydroxy-2-methylpropanoate:NAD+ oxidoreductase (rxn01480_c0), EC 1.1.1.35
   3-Hydroxyisobutyrate + NAD ⇌ H+ + 3-Oxo-2-methylpropanoate + NADH  (cytosol_0)
   Genes: kb|g.29778.CDS.406 or kb|g.29778.CDS.251

201. aldehyde dehydrogenase (aminoacetaldehyde, NAD) (rxn05735_c0)
   H2O + NAD + Aminoacetaldehyde → 2 H+ + NADH + Glycine  (cytosol_0)
   Genes: kb|g.29778.CDS.1629

202. aminopeptidase (rxn12638_c0)
   gly-pro-L + H2O → H+ + L-Proline + Glycine  (cytosol_0)
   Genes: kb|g.29778.CDS.1686 or kb|g.29778.CDS.851 or (kb|g.29778.CDS.553 or kb|g.29778.CDS.1103)

203. aminopeptidase (rxn12643_c0), EC 3.4.13.18
   H2O + Ala-Leu → L-Leucine + L-Alanine  (cytosol_0)
   Genes: kb|g.29778.CDS.1686 or kb|g.29778.CDS.851 or (kb|g.29778.CDS.553 or kb|g.29778.CDS.1103)

204. 8-methyl-trans-non-2-enoyl-ACP:NAD+ oxidoreductase (A-specific) (rxn05447_c0), EC 1.3.1.0
   8-methyl-trans-non-2-enoyl-ACP + H+ + NADH → 8-methyl-nonanoyl-ACP + NAD  (cytosol_0)
   Genes: kb|g.29778.CDS.1109

205. CDP-diacylglycerol synthetase (n-C12:0) (rxn08306_c0), EC 2.7.7.41
   1,2-didodecanoyl-sn-glycerol 3-phosphate + CTP ⇌ PPi + CDP-1,2-didodecanoylglycerol  (cytosol_0)
   Genes: kb|g.29778.CDS.1595 or kb|g.29778.CDS.1453

206. Phosphatidylglycerol synthase (n-C12:0) (rxn09108_c0), EC 2.7.8.5
   Glycerol-3-phosphate + CDP-1,2-didodecanoylglycerol ⇌ Phosphatidylglycerophosphate didodecanoyl + CMP  (cytosol_0)
   Genes: kb|g.29778.CDS.603 or kb|g.29778.CDS.920 or kb|g.29778.CDS.1796

207. phosphatidylglycerol phosphate phosphatase (n-C14:0) (rxn09101_c0), EC 3.1.3.27
   H2O + Phosphatidylglycerophosphate didodecanoyl → H+ + Phosphate + Phosphatidylglycerol didodecanoyl  (cytosol_0)
   Genes: kb|g.29778.CDS.2201

208. Phosphatidylserine syntase (n-C12:0) (rxn09205_c0), EC 2.7.8.8
   CDP-1,2-didodecanoylglycerol + L-Serine → H+ + phosphatidylserine didodecanoyl + CMP  (cytosol_0)
   Genes: kb|g.29778.CDS.1258 or kb|g.29778.CDS.402

209. Phosphatidylserine decarboxylase (n-C12:0) (rxn09197_c0), EC 4.1.1.65
   2 H+ + phosphatidylserine didodecanoyl ⇌ phosphatidylethanolamine didodecanoyl + CO2  (cytosol_0)
   Genes: kb|g.29778.CDS.2029

210. fatty-acid--CoA ligase (octadecenoate) (rxn09448_c0), EC 6.2.1.3
   octadecenoate + H+ + ATP + CoA → AMP + Octadecenoyl-CoA + PPi  (cytosol_0)
   Genes: kb|g.29778.CDS.2082 or kb|g.29778.CDS.245 or kb|g.29778.CDS.626

211. glycerol-3-phosphate acyltransferase (C16:1) (rxn08550_c0), EC 2.3.1.15
   Hexadecenoyl-ACP + Glycerol-3-phosphate → ACP + 1-hexadec-9-enoyl-sn-glycerol 3-phosphate  (cytosol_0)
   Genes: kb|g.29778.CDS.890 and unknown gene

212. 14-methyl-trans-pentadec-2-enoyl-ACP:NAD+ oxidoreductase (A-specific) (rxn05450_c0), EC 1.3.1.0
   14-methyl-trans-pentadec-2-enoyl-ACP + H+ + NADH → 14-methyl-pentadecanoyl-ACP + NAD  (cytosol_0)
   Genes: kb|g.29778.CDS.1109

213. anteisopentadecanoyl-phosphatidate cytidylyltransferase (rxn10224_c0), EC 2.7.7.41
   1,2-dianteisopentadecanoyl-sn-glycerol 3-phosphate + CTP ⇌ PPi + CDP-1,2-dianteisopentadecanoylglycerol  (cytosol_0)
   Genes: kb|g.29778.CDS.1595 or kb|g.29778.CDS.1453

214. anteisopentadecanoyl-CDPdiacylglycerol-serine O-phosphatidyltransferase (rxn10230_c0), EC 2.7.8.8
   L-Serine + CDP-1,2-dianteisopentadecanoylglycerol → H+ + Dianteisopentadecanoylphosphatidylserine + CMP  (cytosol_0)
   Genes: kb|g.29778.CDS.1258 or kb|g.29778.CDS.402

215. anteisopentadecanoyl-phosphatidylserine decarboxylase (rxn10236_c0), EC 4.1.1.65
   2 H+ + Dianteisopentadecanoylphosphatidylserine ⇌ Dianteisopentadecanoylphosphatidylethanolamine + CO2  (cytosol_0)
   Genes: kb|g.29778.CDS.2029

216. anteisopentadecanoyl-CDPdiacylglycerol:sn-glycerol-3-phosphate 3-phosphatidyltransferase (rxn10263_c0), EC 2.7.8.5
   Glycerol-3-phosphate + CDP-1,2-dianteisopentadecanoylglycerol ⇌ Dianteisopentadecanoylphosphatidylglycerophosphate + CMP  (cytosol_0)
   Genes: kb|g.29778.CDS.603 or kb|g.29778.CDS.920 or kb|g.29778.CDS.1796

217. anteisopentadecanoyl-Phosphatidylglycerophosphate phosphohydrolase (rxn10269_c0), EC 3.1.3.27
   H2O + Dianteisopentadecanoylphosphatidylglycerophosphate → Dianteisopentadecanoylphosphatidylglycerol + H+ + Phosphate  (cytosol_0)
   Genes: kb|g.29778.CDS.2201

218. CDP-diacylglycerol synthetase (n-C16:1) (rxn08310_c0), EC 2.7.7.41
   1,2-dihexadec-9-enoyl-sn-glycerol 3-phosphate + CTP ⇌ PPi + CDP-1,2-dihexadec-9-enoylglycerol  (cytosol_0)
   Genes: kb|g.29778.CDS.1595 or kb|g.29778.CDS.1453

219. Phosphatidylglycerol synthase (n-C16:1) (rxn09112_c0), EC 2.7.8.5
   Glycerol-3-phosphate + CDP-1,2-dihexadec-9-enoylglycerol ⇌ Phosphatidylglycerophosphate dihexadec-9-enoyl + CMP  (cytosol_0)
   Genes: kb|g.29778.CDS.603 or kb|g.29778.CDS.920 or kb|g.29778.CDS.1796

220. phosphatidylglycerol phosphate phosphatase (n-C16:1) (rxn09105_c0), EC 3.1.3.27
   H2O + Phosphatidylglycerophosphate dihexadec-9-enoyl → Phosphatidylglycerol dihexadec-9-enoyl + H+ + Phosphate  (cytosol_0)
   Genes: kb|g.29778.CDS.2201

221. Phosphatidylserine syntase (n-C16:1) (rxn09209_c0), EC 2.7.8.8
   L-Serine + CDP-1,2-dihexadec-9-enoylglycerol → H+ + phosphatidylserine dihexadec-9-enoyl + CMP  (cytosol_0)
   Genes: kb|g.29778.CDS.1258 or kb|g.29778.CDS.402

222. Phosphatidylserine decarboxylase (n-C16:1) (rxn09201_c0), EC 4.1.1.65
   2 H+ + phosphatidylserine dihexadec-9-enoyl ⇌ CO2 + phosphatidylethanolamine dihexadec-9enoyl  (cytosol_0)
   Genes: kb|g.29778.CDS.2029

223. biotin-carboxyl-carrier-protein:carbon-dioxide ligase (ADP-forming) (rxn06672_c0), EC 6.3.4.14
   ATP + Holo-[carboxylase] + H2CO3 ⇌ H+ + Phosphate + Carboxybiotin-carboxyl-carrier protein + ADP  (cytosol_0)
   Genes: unknown genes and kb|g.29778.CDS.125 and kb|g.29778.CDS.125

224. fatty-acid--CoA ligase (hexadecenoate), peroxisomal (rxn09450_c0), EC 6.2.1.3
   H+ + ATP + hexadecenoate + CoA → Hexadecenoyl-CoA + AMP + PPi  (cytosol_0)
   Genes: kb|g.29778.CDS.2082 or kb|g.29778.CDS.245 or kb|g.29778.CDS.626

225. Ferrocytochrome-c:oxygen oxidoreductase (rxn00058_c0), EC 1.9.3.1
   4 H+ + 4 Cytochrome c2+ + O2 ⇌ 2 H2O + 4 Cytochrome c3+  (cytosol_0)
   Genes: (kb|g.29778.CDS.1306 or kb|g.29778.CDS.1755) or (kb|g.29778.CDS.1767 or kb|g.29778.CDS.1584 or kb|g.29778.CDS.1138 or kb|g.29778.CDS.1149)

226. rxn04132 (rxn04132_c0)
   H2O + 5-Hydroxyisourate → CO2 + (R)-Allantoin  (cytosol_0)
   Genes: unknown gene

227. rxn04133 (rxn04133_c0)
   H2O + 5-Hydroxyisourate → Allantoin + CO2  (cytosol_0)
   Genes: unknown gene

228. Precorrin 3A + Oxygen <=> Precorrin 3B (rxn11545_c0)
   Precorrin 3B → Precorrin 3A + 0.5 O2  (cytosol_0)
   Genes: unknown gene

229. phospho-L-threonine phosphatase (periplasmic) (rxn09212_c0)
   H2O + L-Threonine phosphate → L-Threonine + H+ + Phosphate  (cytosol_0)
   Genes: unknown gene

230. LPS heptose kinase I (LPS core synthesis) (rxn08708_c0), EC 2.7.-.-
   ATP + heptosyl-heptosyl-kdo2-lipidA → ADP + phospho-heptosyl-heptosyl-kdo2-lipidA  (cytosol_0)
   Genes: unknown gene

231. heptosyltransferase III (LPS core synthesis) (rxn08712_c0), EC 2.4.1.-
   ADP-L-glycero-D-manno-heptose + phospho-heptosyl-heptosyl-kdo2-lipidA → heptosyl-phospho-heptosyl-heptosyl-kdo2-lipidA + ADP  (cytosol_0)
   Genes: unknown gene

232. LPS heptose kinase II (LPS core synthesis) (rxn08709_c0)
   ATP + heptosyl-phospho-heptosyl-heptosyl-kdo2-lipidA → phospho-heptosyl-phospho-heptosyl-heptosyl-kdo2-lipidA + ADP  (cytosol_0)
   Genes: unknown gene

233. 3-deoxy-D-manno-octulosonic acid transferase III (LPS core biosynthesis) (rxn08954_c0)
   phospho-heptosyl-phospho-heptosyl-heptosyl-kdo2-lipidA + CMP-KDO → kdo-phospho-heptosyl-phospho-heptosyl-heptosyl-kdo2-lipidA + CMP  (cytosol_0)
   Genes: unknown gene

234. rhamnosyltransferase I (LPS core biosynthesis) (rxn09225_c0)
   kdo-phospho-heptosyl-phospho-heptosyl-heptosyl-kdo2-lipidA + dTDP-rhamnose → inner core oligosaccharide lipid A + dTDP  (cytosol_0)
   Genes: unknown gene

235. glucosyltransferase I (LPS core synthesis) (rxn08618_c0), EC 2.4.1.-
   inner core oligosaccharide lipid A + UDP-glucose → glucosyl-inner core oligosaccharide lipid A + UDP  (cytosol_0)
   Genes: unknown gene

236. galactosyltransferase I (LPS core synthesis) (rxn08583_c0), EC 2.4.1.-
   glucosyl-inner core oligosaccharide lipid A + UDP-glucose → UDP + galactosyl-glucosyl-inner core oligosaccharide lipid A  (cytosol_0)
   Genes: unknown gene

237. glucosyltransferase II (LPS core synthesis) (rxn08619_c0), EC 2.4.1.-
   UDP-glucose + galactosyl-glucosyl-inner core oligosaccharide lipid A → UDP + glucosyl-galactosyl-glucosyl-inner core oligosaccharide lipid A  (cytosol_0)
   Genes: unknown gene

238. glucosyltransferase III (LPS core synthesis) (rxn08620_c0), EC 2.4.1.-
   UDP-glucose + glucosyl-galactosyl-glucosyl-inner core oligosaccharide lipid A → UDP + glucosyl-glucosyl-galactosyl-glucosyl-inner core oligosaccharide lipid A  (cytosol_0)
   Genes: unknown gene

239. heptosyltransferase IV (LPS core synthesis) (rxn08713_c0), EC 2.4.1.56
   ADP-L-glycero-D-manno-heptose + glucosyl-glucosyl-galactosyl-glucosyl-inner core oligosaccharide lipid A → core oligosaccharide lipid A + ADP  (cytosol_0)
   Genes: unknown gene

240. EX H (EX_cpd00067_e0)
   H+ ⇌ H_b  (extracellular_0)

241. fumarate reductase (rxn08527_c0), EC 1.3.99.1
   Fumarate + Menaquinol 8 ⇌ Succinate + Menaquinone 8  (cytosol_0)
   Genes: (kb|g.29778.CDS.2108 and kb|g.29778.CDS.2068) or unknown genes and kb|g.29778.CDS.1977 and unknown genes or kb|g.29778.CDS.2068

242. fumarate reductase (rxn08528_c0), EC 1.3.99.1
   Fumarate + 2-Demethylmenaquinol 8 ⇌ Succinate + 2-Demethylmenaquinone 8  (cytosol_0)
   Genes: (kb|g.29778.CDS.2108 and kb|g.29778.CDS.2068) or kb|g.29778.CDS.2068 or unknown genes and kb|g.29778.CDS.1977 and unknown genes

243. NADH dehydrogenase (demethylmenaquinone-8 & 0 protons) (rxn08976_c0), EC 1.6.5.3
   H+ + NADH + 2-Demethylmenaquinone 8 → NAD + 2-Demethylmenaquinol 8  (cytosol_0)
   Genes: kb|g.29778.CDS.906

244. S-adenosylmethione:2-demethylmenaquinone methyltransferase (rxn10094_c0)
   2-Demethylmenaquinone 8 + S-Adenosyl-L-methionine → H+ + S-Adenosyl-homocysteine + Menaquinone 8  (cytosol_0)
   Genes: kb|g.29778.CDS.1200 or kb|g.29778.CDS.1520

245. S-adenosylmethione:2-demthylmenaquinone methyltransferase (menaquinone 7) (rxn13661_c0)
   H+ + S-Adenosyl-homocysteine + Menaquinone 7 → S-Adenosyl-L-methionine + 2dmmq7  (cytosol_0)
   Genes: unknown gene

246. Biotin synthase (rxn08180_c0), EC 2.8.1.6
   Dethiobiotin + S-Adenosyl-L-methionine + S → 5'-Deoxyadenosine + H+ + L-Methionine + BIOT  (cytosol_0)
   Genes: kb|g.29778.CDS.1971

247. DHNAOT7 (rxn05267_c0)
   CO2 + NADH + PPi + 2dmmq7 → 1-4-Dihydroxy-2-naphthoate + all-trans-Heptaprenyl diphosphate + NAD  (cytosol_0)
   Genes: unknown gene

248. O-Succinylbenzoyl-CoA 1,4-dihydroxy-2-naphthoate-lyase (rxn02898_c0), EC 4.1.3.36
   1-4-Dihydroxy-2-naphthoate + CoA → Succinylbenzoyl-CoA  (cytosol_0)
   Genes: unknown gene

249. NADH dehydrogenase (menaquinone-8 & 0 protons) (rxn08971_c0), EC 1.6.5.3
   H+ + NADH + Menaquinone 8 → NAD + Menaquinol 8  (cytosol_0)
   Genes: kb|g.29778.CDS.906

250. dihydroorotic acid (menaquinone-8) (rxn08336_c0), EC 1.3.3.1
   S-Dihydroorotate + Menaquinone 8 → Orotate + Menaquinol 8  (cytosol_0)
   Genes: unknown gene and kb|g.29778.CDS.757

251. (S)-2-Aceto-2-hydroxybutanoate pyruvate-lyase (carboxylating) (rxn03194_c0), EC 2.2.1.6
   2-Hydroxyethyl-ThPP + 2-Oxobutyrate ⇌ 2-Aceto-2-hydroxybutanoate + TPP  (cytosol_0)
   Genes: kb|g.29778.CDS.999 and kb|g.29778.CDS.1264

252. 2-Acetolactate pyruvate-lyase (carboxylating) (rxn02185_c0), EC 2.2.1.6
   ALCTT + TPP ⇌ 2-Hydroxyethyl-ThPP + Pyruvate  (cytosol_0)
   Genes: kb|g.29778.CDS.999 and kb|g.29778.CDS.1264

253. isochorismate:2-oxoglutarate:cyclodienyltransferase(decarboxylating, (rxn04675_c0), EC 2.5.1.64
   Pyruvate + CO2 + SHCHC → Isochorismate + H+ + 2-Oxoglutarate  (cytosol_0)
   Genes: unknown gene